AGORA2 Escherichia coli KTE222: Tetrahydrobiopterin metabolism
Organism: Escherichia coli KTE222
3 reactions and 2 genes.

reaction | equation | compartment | EC | gene rule | PMID
6, 7-Dihydropteridine Reductase | 6,7-dihydrobiopterin + H+ + NADH → NAD+ + 5,6,7,8-tetrahydrobiopterin | cytosol | 1.5.1.34 | A17I_RS10445 | -
GTP Cyclohydrolase I | GTP + H2O → 7,8-dihydroneopterin 3-triphosphate(4-) + Formate + H+ | cytosol | 3.5.4.16 | 1181768.3.4265_1.peg | -
NADPH:6, 7-Dihydropteridine Oxidoreductase Ec:1.5.1.34 | 6,7-dihydrobiopterin + H+ + NADPH → NADP+ + 5,6,7,8-tetrahydrobiopterin | cytosol | - | A17I_RS10445 | -